AGORA2 Enterococcus faecalis ATCC 27275: Phenylalanine metabolism
Organism: Enterococcus faecalis ATCC 27275
13 reactions and 16 genes.

reaction | equation | compartment | EC | gene rule | PMID
3-deoxy-D-arabino-heptulosonate 7-phosphate synthetase | D-Erythrose 4-phosphate + Water + Phosphoenolpyruvate -> 2-Dehydro-3-deoxy-D-arabino-heptonate 7-phosphate + hydrogenphosphate | cytosol | 4.1.2.15 | unknown gene and UO9_RS10920 and unknown gene | -
3-dehydroquinate synthase | 2-Dehydro-3-deoxy-D-arabino-heptonate 7-phosphate -> 3-Dehydroquinate + hydrogenphosphate | cytosol | 4.2.3.4 | WP_002365657.1 or UO9_RS10925 | -
3-dehydroquinate dehydratase, irreversible | 3-Dehydroquinate -> 3-Dehydroshikimate + Water | cytosol | 4.2.1.10 | UO9_RS11715 | -
shikimate dehydrogenase | 3-Dehydroshikimate + proton + Nicotinamide adenine dinucleotide phosphate - reduced <-> Nicotinamide adenine dinucleotide phosphate + Shikimate | cytosol | 1.1.1.25 | UO9_RS10915 or WP_002357585.1 | -
shikimate kinase | ATP + Shikimate -> ADP + proton + Shikimate 5-phosphate | cytosol | 2.7.1.71 | 1158675.3.1472_1.peg | -
3-phosphoshikimate 1-carboxyvinyltransferase | Phosphoenolpyruvate + Shikimate 5-phosphate <-> 5-O-(1-Carboxyvinyl)-3-phosphoshikimate + hydrogenphosphate | cytosol | 2.5.1.19 | 1158675.3.1471.peg | -
chorismate synthase | 5-O-(1-Carboxyvinyl)-3-phosphoshikimate -> chorismate + hydrogenphosphate | cytosol | 4.2.3.5 | 1158675.3.1469.peg | -
chorismate mutase | chorismate -> Prephenate | cytosol | 5.4.99.5 | 1158675.3.243_10.peg or 1158675.3.2552_10.peg | -
L-arogenate:2-oxoglutarate aminotransferase | L-Arogenate + Oxaloacetate <-> L-aspartate + Prephenate | cytosol | 2.6.1.57 | 1158675.3.151_21.peg or 1158675.3.2024_21.peg or 1158675.3.827_21.peg | -
prephenate dehydratase | proton + Prephenate -> Carbon dioxide + Water + keto-phenylpyruvate | cytosol | 4.2.1.51 | 1158675.3.1473_13.peg | -
Phenylalanine Transaminase | 2-Oxoglutarate + L-phenylalanine <-> L-glutamate + keto-phenylpyruvate | cytosol | 2.6.1.1, 2.6.1.42, 2.6.1.5, 2.6.1.57, 2.6.1.58, 2.6.1.9 | 1158675.3.151_21.peg or 1158675.3.2024_21.peg or 1158675.3.827_21.peg | -
Phenylpyruvate decarboxylase | proton + keto-phenylpyruvate -> Carbon dioxide + phenylacetaldehyde | cytosol | - | WP_002355939.1 | -
phenylacrylic acid decarboxylase | trans-4-coumarate + proton <-> 4-Vinylphenol + Carbon dioxide | cytosol | - | WP_002355939.1 | -